Vitamin B6 metabolism in Bifidobacterium longum subsp. infantis
Subsystem of Bifidobacterium longum infantis ATCC 15697 (SysBioengLab/iLR578), a genome-scale metabolic model of Bifidobacterium longum subsp. infantis. It holds 8 reactions and 6 genes.

- 2-Amino-3-oxo-4-phosphonooxybutyrate + proton => 3-Amino-2-oxopropyl phosphate + carbon dioxide in the cytoplasm. 4-hydroxythreonine-4-phosphate dehydrogenase (EC 1.1.1.262), no gene assigned.
- D-Erythrose 4-phosphate + Water + Nicotinamide adenine dinucleotide <=> 4-Phospho-D-erythronate + 2 proton + Nicotinamide adenine dinucleotide - reduced in the cytoplasm. Erythrose 4-phosphate dehydrogenase (EC 1.2.1.72), encoded by Blon_0900. KEGG R01825.
- Glyceraldehyde 3-phosphate + L-glutamine + D-ribulose 5-phosphate(2-) => L-glutamate(1-) + 3 Water + proton + hydrogenphosphate + Pyridoxal 5-phosphate in the cytoplasm. Pyridoxine biosynthesis glutamine amidotransferase (EC 2.4.2.-), encoded by Blon_1993 and Blon_1994.
- L-glutamate(1-) + 2-Oxo-3-hydroxy-4-phosphobutanoate <=> 2-Oxoglutarate + O-Phospho-4-hydroxy-L-threonine in the cytoplasm. O-Phospho-4-hydroxy-L-threonine:2-oxoglutarate aminotransferase (EC 2.6.1.52), encoded by Blon_2148. KEGG R05085.
- Water + O-Phospho-4-hydroxy-L-threonine => 4-Hydroxy-L-threonine + hydrogenphosphate in the cytoplasm. 4-Hydroxy-L-threonine synthase (EC 4.2.3.1), encoded by Blon_1848. KEGG R05086.
- ATP + Pyridoxamine => ADP + proton + Pyridoxamine 5-phosphate in the cytoplasm. Pyridoxamine Kinase (EC 2.7.1.35), encoded by Blon_1697. KEGG R02493.
- ATP + Pyridoxal => ADP + proton + Pyridoxal 5-phosphate in the cytoplasm. Pyridoxal Kinase (EC 2.7.1.35), encoded by Blon_1697. KEGG R00174.
- ATP + Pyridoxine => ADP + proton + Pyridoxine 5-phosphate in the cytoplasm. Pyridoxine Kinase (EC 2.7.1.35), encoded by Blon_1697. KEGG R01909.

Genes: Blon_1848, Blon_0900, Blon_2148, Blon_1993, Blon_1994, Blon_1697